Akkermansia muciniphila ATCC BAA 835 (maitevs/proyecto_redes), a genome-scale metabolic model of Akkermansia muciniphila: subsystems with one or two reactions
The model file names no subsystems; reactions are grouped by the subsystem or pathway that their identifiers have in BiGG, VMH, KEGG or MetaCyc, so a group may be only a fragment of its pathway.

- N-acetyl-D-glucosamine + ATP-energy => N-acetyl-D-glucosamine 6-phosphate(2-) + ADP + H+ in the cytosol. N-Acetylglucosamine Kinase (EC 2.7.1.59), no gene assigned.
Subsystem: Murein Recycling

- Adenylylselenate + ATP-energy => 3-Phosphoadenylylselenate + ADP + H+ in the cytosol. Adenylyl-Selenate Kinase (EC 2.7.1.25), encoded by 349741.23.peg.1531.
Subsystem: Selenoamino acid metabolism

- (S)-Malate + NADP+ => CO2 + NADPH + Pyruvate in the cytosol. Malic Enzyme (NADP) (EC 1.1.1.40), encoded by 349741.23.peg.2506 or 349741.23.peg.1684.
- H2O + Diphosphate => H+ + 2 phosphate in the cytosol. Inorganic Diphosphatase (EC 3.6.1.1), encoded by 349741.23.peg.1445.
Subsystem: Anaplerotic Reactions

- ATP-energy + H+ + Sulfate => 5-adenylyl sulfate(2-) + Diphosphate in the cytosol. Sulfate Adenylyltransferase (EC 2.7.7.4), encoded by 349741.6.1471_9.peg or 349741.6.1472_10.peg.
Subsystem: Nucleotides

- Adenosyl-cobyric acid + 1-Aminopropan-2-ol + ATP-energy => Adenosyl cobinamide + ADP + H+ + phosphate in the cytosol. Adenosylcobinamide-phosphate synthase (EC 6.3.1.10), encoded by 349741.6.1902_35.peg.
- Adenosyl-cobyric acid + D-1-Aminopropan-2-ol O-phosphate + ATP-energy => Adenosyl cobinamide phosphate + ADP + H+ + phosphate in the cytosol. Adenosylcobinamide-phosphate synthase (EC 6.3.1.10), encoded by 349741.6.1906.peg.
Subsystem: Vitamins and Cofactor Biosynthesis

- Adenosyl cobinamide + GTP => Adenosyl cobinamide phosphate + GDP + H+ in the cytosol. Adenosyl cobinamide kinase (GTP), encoded by 349741.23.peg.1986.
- H+ + L-Threonine O-3-phosphate => D-1-Aminopropan-2-ol O-phosphate + CO2 in the cytosol. Threonine-phosphate decarboxylase, encoded by 349741.6.1907.peg.
Subsystem: Vitamin B12 metabolism

- ATP-energy + Cob(I)yrinate a,c diamide + H+ => Adenosyl cobyrinate diamide + Triphosphate(5-) in the cytosol. Cob(I)yrinic acid a,c-diamide adenosyltransferase (EC 2.5.1.17), encoded by 349741.6.1037_31.peg.
Subsystem: Porphyrin and chlorophyll metabolism

- H2O + N6-Acetyl-LL-2,6-diaminoheptanedioate <=> LL-2,6-Diaminoheptanedioate + Acetate in the cytosol. N-acetyl-L,L-diaminopimelate deacetylase (EC 3.5.1.47), encoded by 349741.6.51_17.peg.
Subsystem: Lysine biosynthesis

- ATP-energy + Glycine + 5-Phospho-beta-D-ribosylamine => ADP + N1-(5-Phospho-D-ribosyl)glycinamide + H+ + phosphate in the cytosol. Phosphoribosylglycinamide synthetase, encoded by 349741.6.2120.peg.
- 10-Formyltetrahydrofolate + N1-(5-Phospho-D-ribosyl)glycinamide => N2-Formyl-N1-(5-phospho-D-ribosyl)glycinamide + H+ + 5,6,7,8-Tetrahydrofolate in the cytosol. Phosphoribosylglycinamide formyltransferase, irreversible, encoded by 349741.6.1455_3.peg.
Subsystem: Purine synthesis

- 3-methyl-2-oxopentanoate + CoA + NAD+ => (R)2-methylbutyrylCoA + CO2 + NADH in the cytosol. 2-oxoisovalerate dehydrogenase (acylating; 3-methyl-2-oxopentanoate) (EC 1.2.1, 1.2.1.25), no gene assigned.
Subsystem: Valine, leucine and isoleucine degradation

- ATP-energy + phosphate + Pyruvate => AMP + H+ + Phosphoenolpyruvate + Diphosphate in the cytosol. Pyruvate,phosphate dikinase. (EC 2.7.9.1), encoded by 349741.23.peg.2345.
Subsystem: Central Metabolism

- H+ + Pyruvate + Thiamine diphosphate => CO2 + Hydroxy ethyl Thiamin diphosphate in the cytosol. Pyruvatethiamin diphosphate acetaldehydetransferase, encoded by 349741.23.peg.1956 and 349741.23.peg.955.
Subsystem: Energy Production and Conversion

- (S)-2-Acetolactate + Thiamine diphosphate <=> Hydroxy ethyl Thiamin diphosphate + Pyruvate in the cytosol. 2-Acetolactate pyruvate-lyase (carboxylating) (EC 2.2.1.6), encoded by 349741.6.1875_6.peg or 349741.6.919_7.peg.
- L-Glutamate 5-semialdehyde + H2O + NAD+ => L-glutamate + 2 H+ + NADH in the cytosol. 1-pyrroline-5-carboxylate dehydrogenase (EC 1.2.1.88, 1.5.1.12), encoded by 349741.23.peg.2458.
Subsystem: Amino Acid Metabolism

- Trans-aconitate + S-Adenosyl-L-methionine => E-3-carboxy-2-pentenedioate 6-methyl ester + S-Adenosyl-L-homocysteine in the cytosol. Trans-aconitate methyltransferase (EC 2.1.1.144), encoded by 349741.23.peg.2064.
Subsystem: Alternate Carbon

- N,N-diacetylchitobiose + H2O <=> 2 N-acetyl-D-glucosamine in the cytosol. Hexosaminidase (EC 3.2.1.52), encoded by 349741.23.peg.2392 or 349741.23.peg.1976 or 349741.23.peg.459 or 349741.23.peg.2509 or 349741.23.peg.429 or 349741.23.peg.2152 or 349741.23.peg.2541 or 349741.23.peg.1027 or 349741.23.peg.2391 or 349741.23.peg.2556 or 349741.23.peg.1219 or 349741.23.peg.2280.
- UDP-N-acetyl-alpha-D-glucosamine(2-) <=> UDP-N-acetyl-D-galactosamine(2-) in the cytosol. UDP-N-Acetylglucosamine 4-Epimerase (EC 5.1.3.2, 5.1.3.7), encoded by 349741.23.peg.37 or 349741.23.peg.1328.
Subsystem: Aminosugars metabolism

- CTP + Glycerol 3-phosphate + H+ => CDP-glycerol + Diphosphate in the cytosol. Glycerol-3-phosphate cytidylyltransferase (EC 2.7.7.39), encoded by 349741.23.peg.2069.
- All-trans-Hexaprenyl diphosphate + Isopentenyl diphosphate => All-trans-Heptaprenyl diphosphate + Diphosphate in the cytosol. Trans-hexaprenyltranstransferase (EC 2.5.1.-), encoded by 349741.23.peg.1492 or 349741.23.peg.1893.
Subsystem: Teichoic acid biosynthesis

- S-Aminomethyldihydrolipoylprotein + 5,6,7,8-Tetrahydrofolate => Dihydrolipolprotein + 5,10-Methylenetetrahydrofolate + Ammonium in the cytosol. Glycine cleavage complex (EC 2.1.2.10), encoded by 349741.23.peg.516 and 349741.23.peg.515.
Subsystem: One carbon pool by folate

- 2-Oxoglutarate + L-Histidinol phosphate <=> L-glutamate + 3-(Imidazol-4-yl)-2-oxopropyl phosphate in the cytosol. Histidinol-phosphate aminotransferase (EC 2.6.1.9), encoded by 349741.6.1984_9.peg.
Subsystem: Amino acids and related molecules

- S-Acetyldihydrolipoamide + CoA <=> Acetyl-CoA + Dihydrolipoamide in the cytosol. Pyruvate dehydrogenase (dihydrolipoamide) reversible (EC 2.3.1.12, 2.3.1.168), encoded by 349741.23.peg.1123.
Subsystem: Gluconeogenesis

- H2O + Stachyose <=> D-Galactose + Raffinose in the cytosol. A-galactosidase (stachyose), encoded by 349741.23.peg.1011 or 349741.23.peg.1401.
Subsystem: Plant polysaccharide degradation

- Acetamide + H2O => Acetate + Ammonium in the cytosol. Amidase (EC 3.5.1.4), encoded by 349741.23.peg.2520.
Subsystem: Other Amino Acid Metabolism

- Benzamide + H2O => Benzoate + Ammonium in the cytosol. Acylamide aminohydrolase, encoded by 349741.23.peg.2520.
- H2O + 4-nitrophenyl phosphate(2-) => H+ + phosphate + 4-nitrophenolate in the cytosol. 4-Nitrophenyl phosphate phosphohydrolase, encoded by 349741.23.peg.1029.
Subsystem: Aminobenzoate degradation

- 7 Isopentenyl diphosphate + Trans,trans,cis-geranylgeranyl diphosphate => 7 Diphosphate + Undecaprenyl diphosphate in the cytosol. Di-trans,poly-cis-Decaprenyl-diphosphate:isopentenyl-diphosphate, encoded by 349741.23.peg.1407.
Subsystem: Lipids

- N-(5-Phospho-D-ribosyl)anthranilate <=> 1-(2-Carboxyphenylamino)-1-deoxy-D-ribulose 5-phosphate in the cytosol. Phosphoribosylanthranilate isomerase (EC 5.3.1.24), encoded by 349741.6.1743_6.peg.
- Chorismate + Ammonium => Anthranilate + H+ + H2O + Pyruvate in the cytosol. Anthranilate synthase 2 (EC 4.1.3.27), encoded by 349741.23.peg.1813 and 349741.23.peg.1814.
Subsystem: Phenylalanine, tyrosine and tryptophan biosynthesis

- 2-Octaprenyl-6-methoxy-1,4-benzoquinone + S-Adenosyl-L-methionine => 2-Octaprenyl-3-methyl-6-methoxy-1,4-benzoquinone + S-Adenosyl-L-homocysteine + H+ in the cytosol. URFGTT (EC 2.1.1.163, 2.1.1.201), encoded by 349741.6.56_13.peg.
Subsystem: Ubiquinone Biosynthesis

- Dihydroneopterin => 2-Amino-4-hydroxy-6-hydroxymethyl-7,8-dihydropteridine + Glycolaldehyde in the cytosol. Dihydroneopterin aldolase, encoded by 349741.6.1660_7.peg.
- 2-Amino-4-hydroxy-6-hydroxymethyl-7,8-dihydropteridine + 4-Aminobenzoate => Dihydropteroate + H2O in the cytosol. Dihydropteroate synthase, encoded by 349741.23.peg.1624.
Subsystem: Folate biosynthesis

- GTP + 3 H2O => 2,5-Diamino-6-hydroxy-4-(5-phosphoribosylamino)-pyrimidine + Formate + 2 H+ + Diphosphate in the cytosol. GTP cyclohydrolase II, encoded by 349741.6.481_6.peg.
- 2,5-Diamino-6-hydroxy-4-(5-phosphoribosylamino)-pyrimidine + H+ + H2O => 5-Amino-6-(5-phosphoribosylamino)uracil + Ammonium in the cytosol. Diaminohydroxyphosphoribosylaminopyrimidine deaminase, encoded by 349741.23.peg.962 and 349741.23.peg.962.
Subsystem: Riboflavin metabolism

- 6,7-dihydrobiopterin + H+ + NADH => NAD+ + 5,6,7,8-tetrahydrobiopterin in the cytosol. 6, 7-Dihydropteridine Reductase (EC 1.5.1.34), encoded by 349741.23.peg.2544 or 349741.23.peg.1703.
Subsystem: Tetrahydrobiopterin

- Farnesyl diphosphate + Isopentenyl diphosphate => 2-trans,6-trans,10-trans-geranylgeranyl diphosphate(3-) + Diphosphate in the cytosol. Farnesyltranstransferase (EC 2.5.1.29), encoded by (349741.23.peg.1492 or 349741.23.peg.1893) or (349741.23.peg.1492 or 349741.23.peg.1893).
Subsystem: Cholesterol metabolism

- Farnesyl diphosphate + Isopentenyl diphosphate => Diphosphate + Trans,trans,cis-geranylgeranyl diphosphate in the cytosol. Farnesyltranstransferase (Trans, Trans, Cis-Geranylgeranyl Diphosphate-Generating) (EC 2.5.1.-), encoded by 349741.23.peg.1407.
- 2 2-trans,6-trans,10-trans-geranylgeranyl diphosphate(3-) <=> Diphosphate + Prephytoene diphosphate + 2 H+ in the cytosol. Geranylgeranyltransferase, encoded by 349741.23.peg.424 or 349741.23.peg.1729.
Subsystem: N-Glycan biosynthesis

- Glycylphenylalanine + H2O <=> Glycine + L-phenylalanine in the cytosol. Hydrolysis of Glycylphenylalanine (EC 3.4.11.2, 3.4.13), encoded by 349741.23.peg.1107.
Subsystem: Alternate Carbon and Nitrogen source, Dipeptide Metabolism

- CO2 + H2O <=> H+ + Bicarbonate in the cytosol. Carboxylic Acid Dissociation, no gene assigned.
Subsystem: Nitrogen metabolism

- DTTP + NAD+ => DTDP + H+ + NADP+ in the cytosol. NAD kinase (dTTP) (EC 2.7.1.23), encoded by 349741.23.peg.1096.
Subsystem: Nucleotides and nucleic acids

- ATP-energy + IDP(3-) <=> ADP + ITP(3-) in the cytosol. Nucleoside-Diphosphate Kinase (ATP:IDP) (EC 2.7.4.6), encoded by 349741.23.peg.1875.
Subsystem: Purine metabolism

- Orotate + 5-Phospho-alpha-D-ribose 1-diphosphate => Orotidine 5-phosphate + Diphosphate in the cytosol. Orotidine-5'-phosphate pyrophosphate phosphoribosyltransferase, encoded by 349741.6.2417_13.peg.
Subsystem: Pyrimidine synthesis

- Undecaprenyl phosphate + UDP-N-acetylmuramoyl-L-alanyl-gamma-D-glutamyl-L-lysyl-D-alanyl-D-alanine => Undecaprenyl-diphospho-N-acetylmuramoyl-L-alanyl-gamma-D-glutamyl-L-lysyl-D-alanyl-D-alanine + UMP in the cytosol. Phospho-N-acetylmuramoyl-pentapeptide-transferase (gamma-glutamate) (EC 2.7.8.13), encoded by 349741.23.peg.765.
- UDP-N-acetyl-alpha-D-glucosamine(2-) + Undecaprenyl-diphospho-N-acetylmuramoyl-L-alanyl-gamma-D-glutamyl-L-lysyl-D-alanyl-D-alanine => H+ + Undecaprenyl-diphospho-N-acetylmuramoyl-(N-acetylglucosamine)-L-alanyl-gamma-D-glutamyl-L-lysyl-D-alanyl-D-alanine + UDP in the cytosol. UDP-N-acetylglucosamine-N-acetylmuramyl-(pentapeptide)pyrophosphoryl-undecaprenol N-acetylglucosamine transferase (EC 2.4.1.227), encoded by 349741.23.peg.769.
Subsystem: Peptidoglycan Metabolism

- D-4-Phosphopantothenate + ATP-energy + L-cysteine => N-((R)-4-Phosphopantothenoyl)-L-cysteine + AMP + H+ + Diphosphate in the cytosol. Phosphopantothenate-Cysteine Ligase (EC 6.3.2, 6.3.2.5), encoded by 349741.23.peg.537 or 349741.23.peg.546.
Subsystem: CoA Biosynthesis

- 2 H+ + 2 Superoxide => Hydrogen peroxide + O2 in the cytosol. Superoxide Dismutase (EC 1.15.1.1), encoded by 349741.23.peg.1888.
- 2 Hydrogen peroxide => 2 H2O + O2 in the cytosol. Hydrogen-Peroxide:Hydrogen-Peroxide Oxidoreductase Ec:1.11.1.6, encoded by 349741.23.peg.2462.
Subsystem: ROS Detoxification

- Hydrogen peroxide + Reduced thioredoxin => 2 H2O + Oxidized thioredoxin in the cytosol. Hydrogen peroxide reductase (thioredoxin) (EC 1.11.1.15, 1.11.1.16), encoded by 349741.23.peg.810.
Subsystem: Cofactor and Prosthetic Group Metabolism

- Diphosphate + Xanthosine 5-phosphate <=> 5-Phospho-alpha-D-ribose 1-diphosphate + Xanthine + H+ in the cytosol. Xanthine phosphoribosyltransferase, reversible, encoded by 349741.23.peg.2296.
- 5-amino-1-(5-phospho-D-ribosyl)imidazole-4-carboxylate + H+ => 5-amino-1-(5-phospho-D-ribosyl)imidazole + CO2 in the cytosol. 5aizc decarboxylase, encoded by 349741.23.peg.141.
Subsystem: Purine catabolism

- N(2)-acetyl-L-ornithine + H2O <=> Acetate + L-Ornithine in the cytosol. Acetylornithine deacetylase, reversible, encoded by 349741.6.990.peg.
Subsystem: UREA CYCLE

- ATP-energy + CoA + Tetradecanoate (n-C14:0) <=> AMP + Diphosphate + Tetradecanoyl-CoA (n-C14:0CoA) in the cytosol. Fatty-acid--CoA ligase (tetradecanoate), encoded by 349741.23.peg.2036 or 349741.23.peg.1126 or 349741.23.peg.393.
Subsystem: Fatty Acid Degradation

- ATP-energy + CoA + Hexadecenoate (n-C16:1) <=> AMP + Palmitoleyl-CoA(4-) + Diphosphate in the cytosol. Fatty-Acid- Coenzyme A Ligase (Hexadecenoate), encoded by 349741.23.peg.2036 or 349741.23.peg.1126 or 349741.23.peg.393.
Subsystem: Fatty acid activation

- Glycine + H+ + Lipoylprotein => S-Aminomethyldihydrolipoylprotein + CO2 in the cytosol. Glycine-cleavage complex (EC 1.4.4.2), encoded by 349741.23.peg.517.
Subsystem: Glycine, serine and threonine metabolism

- L-Arogenate + Oxaloacetate <=> L-aspartate + Prephenate in the cytosol. L-arogenate:2-oxoglutarate aminotransferase, encoded by 349741.6.1805_21.peg or 349741.6.1984_20.peg or 349741.6.2449_17.peg.
Subsystem: Phenylalanine metabolism

- H2O + 1D-myo-inositol 3-phosphate(2-) => Myo-inositol + phosphate in the cytosol. Myo-Inositol 3-Phosphatase (EC 3.1.3.25), encoded by 349741.23.peg.1466.
- H2O + 1D-myo-inositol 4-phosphate(2-) => Myo-inositol + phosphate in the cytosol. Myo-Inositol 4-Phosphatase (EC 3.1.3.25), encoded by 349741.23.peg.1466.
Subsystem: Inositol phosphate metabolism

- H2O + NMN => phosphate + N-Ribosylnicotinamide in the cytosol. 5-Nucleotidase (dTMP) (EC 3.1.3.35, 3.1.3.5, 3.1.3.89), encoded by 349741.23.peg.1094.
Subsystem: Vitamin B2 metabolism

- L-Ribulose 5-phosphate <=> L-Xylulose 5-phosphate in the cytosol. L-ribulose-5-phosphate 3-epimerase, encoded by 349741.6.1877_38.peg.
- H2O + 2 NAD+ + UDPglucose <=> 3 H+ + 2 NADH + UDP-D-glucuronate in the cytosol. UDPglucoseNAD+ oxidoreductase, encoded by 349741.23.peg.1695.
Subsystem: Pentose and glucuronate interconversions

- ATP-energy + Lipoate <=> Lipoyl-Adenosine-5-Monophosphate + Diphosphate in the cytosol. RE1944 (EC 2.7.7.63, 6.3.1.20), encoded by 349741.23.peg.1807.
Subsystem: LIPOATE METABOLISM

- Acetoacetate + ATP-energy + CoA => Acetoacetyl-CoA + AMP + Diphosphate in the cytosol. Acetoacetyl Coenzyme A:Acetate Coa-Transferase (EC 6.2.1.16), encoded by 349741.23.peg.2036 or 349741.23.peg.1126 or 349741.23.peg.393.
- Succinyl-CoA <=> (R)-methylmalonyl-CoA(5-) in the cytosol. Methylmalonyl-CoA mutase, encoded by 349741.23.peg.2355 or 349741.23.peg.2352.
Subsystem: Propanoate metabolism

- Pyruvate + L-serine <=> L-alanine + 3-hydroxypyruvate in the cytosol. Serine-pyruvate aminotransferase (EC 2.6.1.51), encoded by 349741.23.peg.825.
Subsystem: Alanine, aspartate and glutamate metabolism

- H2O + L-tryptophan => Indole + Ammonium + Pyruvate in the cytosol. Tryptophanase (L-tryptophan) irreversible, encoded by 349741.23.peg.2367.
- 2-Oxoglutarate + L-tryptophan <=> L-glutamate + Indolepyruvate in the cytosol. Tryptophan transaminase (EC 2.6.1.27), encoded by 349741.6.peg.1984 or 349741.6.peg.2449.
Subsystem: Tryptophan metabolism

- H2O + Lactulose => D-Fructose + D-Galactose in the cytosol. B-galactosidase (Lactulose), encoded by 349741.6.1890_12.peg or 349741.6.336_12.peg.
Subsystem: Heparan sulfate degradation

- 2-Methyl-4-amino-5-hydroxymethylpyrimidine diphosphate + 4-Methyl-5-[2-(phosphonooxy)ethyl]-1,3-thiazole-2-carboxylate + 2 H+ <=> CO2 + Diphosphate + Thiamin monophosphate in the cytosol. Thiamine-phosphate diphosphorylase, encoded by 349741.6.2298_5.peg or 349741.6.429_5.peg.
- 1-deoxy-D-xylulose 5-phosphate + Iminoglycine + Thiocarboxy-[ThiS protein] <=> 2-[(2R,5Z)-2-Carboxy-4-methylthiazol-5(2H)-ylidene]ethyl phosphate + 2 H2O + H+ + [ThiS protein] in the cytosol. Thiazole synthase, encoded by 349741.6.813.peg.
Subsystem: Cofactor biosynthesis: Thiamine (B1)

- ADP [cytosol] + 4 H+ [periplasm] + phosphate [cytosol] => ATP-energy [cytosol] + H2O [cytosol] + 3 H+ [cytosol]. ATP synthase (four protons for one ATP), periplasmatic, no gene assigned.
- 4.5 H+ [cytosol] + NADH [cytosol] + Ubiquinone-8 [cytosol] => 3.5 H+ [periplasm] + NAD+ [cytosol] + Ubiquinol-8 [cytosol]. NADH dehydrogenase (ubiquinone-8 & 3.5 protons), periplasmatic, no gene assigned.
Subsystem: Respiration

- Diphosphate [extracellular] <=> Diphosphate [periplasm]. Diphosphate diffusion extracellular to periplasm, no gene assigned.
Subsystem: Transport

- DCMP + H2O + H+ => DUMP + Ammonium in the cytosol. DCMP deaminase irreversible, encoded by 349741.23.peg.394.
Subsystem: Pyrimidine catabolism